A KEGG organism pathway
Organism: Chitinophaga sp. XS-30 (Prokaryotes > Bacteria > Bacteroidota > Chitinophaga)
Projected from a reference pathway through KEGG orthologs, so not all of it need apply to this organism.

## Reactions
- L-Tyrosine => L-Tyrosyl-tRNA(Tyr). ATP + L-Tyrosine + tRNA(Tyr) <=> AMP + Diphosphate + L-Tyrosyl-tRNA(Tyr) (R02918, EC 6.1.1.1). Catalysed by tyrosyl-tRNA synthetase: FW415_08055.
- L-Alanine => L-Alanyl-tRNA. ATP + L-Alanine + tRNA(Ala) <=> AMP + Diphosphate + L-Alanyl-tRNA (R03038, EC 6.1.1.7). Catalysed by alanyl-tRNA synthetase: alaS (FW415_05470).
- L-Arginine => L-Arginyl-tRNA(Arg). ATP + L-Arginine + tRNA(Arg) <=> AMP + Diphosphate + L-Arginyl-tRNA(Arg) (R03646, EC 6.1.1.19). Catalysed by arginyl-tRNA synthetase: FW415_10435.
- L-Asparagine => L-Asparaginyl-tRNA(Asn). ATP + L-Asparagine + tRNA(Asn) <=> AMP + Diphosphate + L-Asparaginyl-tRNA(Asn) (R03648, EC 6.1.1.22). Catalysed by asparaginyl-tRNA synthetase: asnS (FW415_02765).
- L-Asparaginyl-tRNA(Asn) => L-Aspartyl-tRNA(Asn). L-Asparaginyl-tRNA(Asn) + L-Glutamate + Orthophosphate + ADP <=> L-Aspartyl-tRNA(Asn) + L-Glutamine + ATP + H2O (R04212, EC 6.3.5.6). Catalysed by aspartyl-tRNA(Asn)/glutamyl-tRNA(Gln) amidotransferase subunit A: gatA (FW415_01560); aspartyl-tRNA(Asn)/glutamyl-tRNA(Gln) amidotransferase subunit B: gatB (FW415_05455); aspartyl-tRNA(Asn)/glutamyl-tRNA(Gln) amidotransferase subunit C: gatC (FW415_08070).
- L-Cysteine => L-Cysteinyl-tRNA(Cys). ATP + L-Cysteine + tRNA(Cys) <=> AMP + Diphosphate + L-Cysteinyl-tRNA(Cys) (R03650, EC 6.1.1.16). Catalysed by cysteinyl-tRNA synthetase: FW415_04750.
- L-Glutamine => Glutaminyl-tRNA. ATP + L-Glutamine + tRNA(Gln) <=> AMP + Diphosphate + Glutaminyl-tRNA (R03652, EC 6.1.1.18). Catalysed by glutaminyl-tRNA synthetase: FW415_06290.
- Glutaminyl-tRNA => L-Glutamyl-tRNA(Gln). Glutaminyl-tRNA + L-Glutamate + Orthophosphate + ADP <=> L-Glutamyl-tRNA(Gln) + L-Glutamine + ATP + H2O (R03905, EC 6.3.5.7). Catalysed by aspartyl-tRNA(Asn)/glutamyl-tRNA(Gln) amidotransferase subunit A: gatA; aspartyl-tRNA(Asn)/glutamyl-tRNA(Gln) amidotransferase subunit B: gatB; aspartyl-tRNA(Asn)/glutamyl-tRNA(Gln) amidotransferase subunit C: gatC.
- Glycine => Glycyl-tRNA(Gly). ATP + Glycine + tRNA(Gly) <=> AMP + Diphosphate + Glycyl-tRNA(Gly) (R03654, EC 6.1.1.14). Catalysed by glycyl-tRNA synthetase: FW415_05630.
- L-Histidine => L-Histidyl-tRNA(His). ATP + L-Histidine + tRNA(His) <=> AMP + Diphosphate + L-Histidyl-tRNA(His) (R03655, EC 6.1.1.21). Catalysed by histidyl-tRNA synthetase: FW415_24170.
- L-Isoleucine => L-Isoleucyl-tRNA(Ile). ATP + L-Isoleucine + tRNA(Ile) <=> AMP + Diphosphate + L-Isoleucyl-tRNA(Ile) (R03656, EC 6.1.1.5). Catalysed by isoleucyl-tRNA synthetase: FW415_05675.
- L-Leucine => L-Leucyl-tRNA. ATP + L-Leucine + tRNA(Leu) <=> AMP + Diphosphate + L-Leucyl-tRNA (R03657, EC 6.1.1.4). Catalysed by leucyl-tRNA synthetase: FW415_06750.
- L-Lysine => L-Lysyl-tRNA. ATP + L-Lysine + tRNA(Lys) <=> AMP + Diphosphate + L-Lysyl-tRNA (R03658, EC 6.1.1.6). Catalysed by lysyl-tRNA synthetase, class II: lysS (FW415_02855).
- L-Methionine => L-Methionyl-tRNA. ATP + L-Methionine + tRNA(Met) <=> AMP + Diphosphate + L-Methionyl-tRNA (R03659, EC 6.1.1.10). Catalysed by methionyl-tRNA synthetase: metG (FW415_07365).
- L-Methionyl-tRNA + 10-Formyltetrahydrofolate <=> Tetrahydrofolate + N-Formylmethionyl-tRNA (R03940, EC 2.1.2.9). Catalysed by methionyl-tRNA formyltransferase: FW415_11825.
- L-Phenylalanine => L-Phenylalanyl-tRNA(Phe). ATP + L-Phenylalanine + tRNA(Phe) <=> AMP + Diphosphate + L-Phenylalanyl-tRNA(Phe) (R03660, EC 6.1.1.20). Catalysed by phenylalanyl-tRNA synthetase alpha chain: pheS (FW415_03770); phenylalanyl-tRNA synthetase beta chain: FW415_24535.
- L-Proline => L-Prolyl-tRNA(Pro). ATP + L-Proline + tRNA(Pro) <=> AMP + Diphosphate + L-Prolyl-tRNA(Pro) (R03661, EC 6.1.1.15). Catalysed by prolyl-tRNA synthetase: FW415_20710.
- L-Serine => L-Seryl-tRNA(Ser). ATP + L-Serine + tRNA(Ser) <=> AMP + Diphosphate + L-Seryl-tRNA(Ser) (R03662, EC 6.1.1.11). Catalysed by seryl-tRNA synthetase: serS (FW415_06405).
- L-Threonine => L-Threonyl-tRNA(Thr). ATP + L-Threonine + tRNA(Thr) <=> AMP + Diphosphate + L-Threonyl-tRNA(Thr) (R03663, EC 6.1.1.3). Catalysed by threonyl-tRNA synthetase: thrS (FW415_15795).
- L-Tryptophan => L-Tryptophanyl-tRNA(Trp). ATP + L-Tryptophan + tRNA(Trp) <=> AMP + Diphosphate + L-Tryptophanyl-tRNA(Trp) (R03664, EC 6.1.1.2). Catalysed by tryptophanyl-tRNA synthetase: trpS (FW415_08075).
- L-Valine => L-Valyl-tRNA(Val). ATP + L-Valine + tRNA(Val) <=> AMP + Diphosphate + L-Valyl-tRNA(Val) (R03665, EC 6.1.1.9). Catalysed by valyl-tRNA synthetase: FW415_12845.
- L-Aspartate => L-Aspartyl-tRNA(Asp). tRNA(Asp) + L-Aspartate + ATP <=> L-Aspartyl-tRNA(Asp) + Diphosphate + AMP (R05577, EC 6.1.1.12). Catalysed by aspartyl-tRNA synthetase: aspS (FW415_00815).
- L-Glutamate => L-Glutamyl-tRNA(Glu). tRNA(Glu) + L-Glutamate + ATP <=> L-Glutamyl-tRNA(Glu) + Diphosphate + AMP (R05578, EC 6.1.1.17). Catalysed by glutamyl-tRNA synthetase: FW415_00075, FW415_06285.
- L-Serine => L-Seryl-tRNA(Sec). ATP + L-Serine + tRNA(Sec) <=> AMP + Diphosphate + L-Seryl-tRNA(Sec) (R08218, EC 6.1.1.11). Catalysed by seryl-tRNA synthetase: serS.

## Other genes on the map
- FW415_01680: tRNA-Ala [K14218]
- FW415_24185: tRNA-Ala [K14218]
- FW415_24210: tRNA-Ala [K14218]
- FW415_02095: tRNA-Arg [K14219]
- FW415_06955: tRNA-Arg [K14219]
- FW415_13210: tRNA-Arg [K14219]
- FW415_15905: tRNA-Arg [K14219]
- FW415_03375: tRNA-Asn [K14220]
- FW415_00080: tRNA-Asp [K14221]
- FW415_08545: tRNA-Asp [K14221]
- FW415_14995: tRNA-Cys [K14222]
- FW415_21890: tRNA-Gln [K14223]
- FW415_22035: tRNA-Gln [K14223]
- FW415_01185: tRNA-Glu [K14224]
- FW415_24310: tRNA-Glu [K14224]
- FW415_11875: tRNA-Gly [K14225]
- FW415_12520: tRNA-Gly [K14225]
- FW415_20500: tRNA-Gly [K14225]
- FW415_22165: tRNA-Gly [K14225]
- FW415_20450: tRNA-His [K14226]
- FW415_24190: tRNA-Ile [K14227]
- FW415_24215: tRNA-Ile [K14227]
- FW415_01785: tRNA-Leu [K14228]
- FW415_11895: tRNA-Leu [K14228]
- FW415_12515: tRNA-Leu [K14228]
- FW415_18110: tRNA-Leu [K14228]
- FW415_20910: tRNA-Leu [K14228]
- FW415_21100: tRNA-Leu [K14228]
- FW415_13950: tRNA-Lys [K14229]
- FW415_14520: tRNA-Lys [K14229]
- FW415_16685: tRNA-Lys [K14229]
- FW415_03655: tRNA-Ile [K14230]
- FW415_09265: tRNA-Met [K14230]
- FW415_23045: tRNA-Met [K14230]
- FW415_04295: tRNA-Phe [K14231]
- FW415_00710: tRNA-Pro [K14232]
- FW415_18560: tRNA-Pro [K14232]
- FW415_19050: tRNA-Pro [K14232]
- FW415_00730: tRNA-Ser [K14233]
- FW415_06250: tRNA-Ser [K14233]
- FW415_13300: tRNA-Ser [K14233]
- FW415_04690: tRNA-Thr [K14234]
- FW415_22160: tRNA-Thr [K14234]
- FW415_22175: tRNA-Thr [K14234]
- FW415_22150: tRNA-Trp [K14235]
- FW415_22170: tRNA-Tyr [K14236]
- FW415_09095: tRNA-Val [K14237]
- FW415_09115: tRNA-Val [K14237]

The pathway described above: Aminoacyl-tRNA biosynthesis - Chitinophaga sp. XS-30
KEGG pathway chit00970
Class: Genetic Information Processing > Translation
